One subsystem of model_Cauris2020 (icakin/Candidas), a genome-scale metabolic model of an organism or community that the file does not name: 7 reactions and 3 genes.

1. 2 Glutathione + 5(S)-HPETE <=> Glutathione disulfide + 5(S)-HETE + H2O, EC 1.11.1.9
   2 C00051_Glutathione + C05356_5(S)-HPETE ⇌ C04805_5(S)-HETE + C00127_Glutathione disulfide + C00001  (cytoplasmic)
   Genes: XP_025334547.1 or XP_025338309.1
   KEGG R07034

2. Phosphatidylcholine + H2O <=> 1-Acyl-sn-glycero-3-phosphocholine + Arachidonate, EC 3.5.1.24, 3.5.1.74
   C00080_H+ + C00157_Phosphatidylcholine + C00001 ⇌ C04230_1-Acyl-sn-glycero-3-phosphocholine + C00162_Fatty acid  (cytoplasmic)
   Genes: XP_025337931.1
   KEGG R01317

3. 8,9-EET + H2O <=> 8,9-DHET, EC 3.3.2.10
   C14769_8,9-EET + C00001 ⇌ C14773_8,9-DHET  (cytoplasmic)
   KEGG R07110

4. 5,6-EET + H2O <=> 5,6-DHET, EC 3.3.2.10
   C14768_5,6-EET + C00001 ⇌ C14772_5,6-DHET  (cytoplasmic)
   KEGG R07111

5. 11,12-EET + H2O <=> 11,12-DHET, EC 3.3.2.10
   C14770_11,12-EET + C00001 ⇌ C14774_11,12-DHET  (cytoplasmic)
   KEGG R07109

6. 14,15-EET + H2O <=> 14,15-DHET, EC 3.3.2.10
   C14771_14,15-EET + C00001 ⇌ C14775_14,15-DHET  (cytoplasmic)
   KEGG R07108

7. 2 Glutathione + 15(S)-HPETE <=> Glutathione disulfide + (15S)-15-Hydroxy-5,8,11-cis-13-trans-eicosatetraenoate + H2O, EC 1.11.1.9
   2 C00051_Glutathione + C05966_15(S)-HPETE ⇌ C00127_Glutathione disulfide + C04742_(15S)-15-Hydroxy-5,8,11-cis-13-trans-eicosatetraenoate + C00001  (cytoplasmic)
   Genes: XP_025334547.1 or XP_025338309.1
   KEGG R07035

Subsystem: Arachidonic acid metabolism